# Metabolic pathways - Camelina sativa (false flax) (part 12 of 15)
KEGG pathway csat01100
Organism: Camelina sativa (false flax) (Eukaryotes > Plants > Eudicots > Mustard family)
The steps and any description are KEGG's general ones. This genome's genes are matched to them by orthology.

[Further reactions]
* S-(Indolylmethylthiohydroximoyl)-L-cysteine <=> Indolylmethylthiohydroximate. S-(Indolylmethylthiohydroximoyl)-L-cysteine + H2O <=> Indolylmethylthiohydroximate + Pyruvate + Ammonia (R08170, EC 4.4.1.-). Catalysed by S-alkyl-thiohydroximate lyase SUR1: SUR1 (104747796), 104766764.
* Glucobrassicin <=> 3-Indoleacetonitrile. Glucobrassicin + H2O <=> 3-Indoleacetonitrile + D-Glucose + Sulfate + Sulfur (R04094, EC 3.2.1.147). Catalysed by myrosinase: 104706917, 104709410, 104722831, 104742660, 104742774, 104758457, 104758594, 104771080, 104771081, 104778056.
* L-Tryptophan <=> Indolepyruvate. L-Tryptophan + Pyruvate <=> Indolepyruvate + L-Alanine (R10180, EC 2.6.1.99). Catalysed by L-tryptophan---pyruvate aminotransferase: 104701697, 104712605, 104720137, TAR2 (104722517), 104730979, 104743484, 104750895, 104759380, 104778836.
* 3-Hydroxyanthranilate <=> Cinnavalininate. 2 3-Hydroxyanthranilate + 4 Oxygen <=> Cinnavalininate + 2 Superoxide + 2 Hydrogen peroxide + 2 H+ (R02670, EC 1.11.1.6). Catalysed by catalase: 104716627, 104721278, 104729703, 104740758, 104740759, 104756416, 104756417, 104776181, 104776182.
* Nicotinate D-ribonucleotide <=> Nicotinate. Nicotinate D-ribonucleotide + Diphosphate + ADP + Orthophosphate <=> Nicotinate + 5-Phospho-alpha-D-ribose 1-diphosphate + ATP + H2O + H+ (R01724, EC 6.3.4.21). Catalysed by nicotinate phosphoribosyltransferase: 104721046.
* Nicotinate D-ribonucleotide <=> Deamino-NAD+. Deamino-NAD+ + H2O <=> AMP + Nicotinate D-ribonucleotide (R03004, EC 3.6.1.22, 3.6.1.9). Catalysed by ectonucleotide pyrophosphatase/phosphodiesterase family member 1/3: 104721900; NAD+ diphosphatase: 104770385.
* Nicotinate D-ribonucleotide <=> Nicotinate D-ribonucleoside. Nicotinate D-ribonucleotide + H2O <=> Nicotinate D-ribonucleoside + Orthophosphate (R03346, EC 3.1.3.5). Catalysed by 5'/3'-nucleotidase: 104701976, 104712896, 104718920, 104723681, 104732139, 104751142.
* Nicotinate D-ribonucleoside <=> Nicotinate. Nicotinate D-ribonucleoside + H2O <=> Nicotinate + D-Ribose (R10046, EC 3.2.2.3). Catalysed by uridine nucleosidase: 104739102, 104754711, 104763447, 104782047, 104785899, 104792405.
* NAD+ <=> Nicotinamide. NAD+ + Histone N6-acetyl-L-lysine + H2O <=> Nicotinamide + Histone-L-lysine + O-Acetyl-ADP-ribose + H+ (R10633, EC 2.3.1.286). Catalysed by NAD-dependent protein deacetylase/lipoamidase sirtuin 4: 104734916, 104769106; NAD-dependent protein deacetylase sirtuin 6: 104726125, 104732308, 104732431, 104761627.
* NAD+ <=> Nicotinamide. NAD+ + Protein N6-acetyl-L-lysine + H2O <=> Nicotinamide + Protein lysine + O-Acetyl-ADP-ribose + H+ (R10634, EC 2.3.1.286). Catalysed by NAD-dependent protein deacetylase/lipoamidase sirtuin 4: 104734916, 104769106; NAD-dependent protein deacetylase sirtuin 6: 104726125, 104732308, 104732431, 104761627.
* dGDP <=> dGTP. dGTP + Pyruvate <=> dGDP + Phosphoenolpyruvate (R01858, EC 2.7.1.40). Catalysed by pyruvate kinase: 104708221, 104711421, 104711461, 104711857, 104712201, 104712224, 104712225, 104712227, 104717610, 104722319, 104725808, 104726187, 104726996, 104728055, 104730771, 104733149, 104734889, 104741674, 104741843, 104744510, PKP-ALPHA, 104757298, 104757612, 104761302, 104761694, 104762510, 104764040, 104766194, 104769077, 104777276, 104780740, 104781154, 104781470, 104782078, 104785868, 104787989, 104791561, 104791873, 104792435, 104793282.
* dGDP <=> dGMP. ATP + dGMP <=> ADP + dGDP (R02090, EC 2.7.4.8). Catalysed by guanylate kinase: 104706213, 104712430, 104720550, 104735957, 104744784, 104764307, 104773784, 104781662, 104782680, 104792044, 104793105.
* Links Enzyme N6-(lipoyl)lysine + 4-Methyl-2-oxopentanoate and [Dihydrolipoyllysine-residue (2-methylpropanoyl)transferase] S-(3-methylbutanoyl)dihydrolipoyllysine. 4-Methyl-2-oxopentanoate + Enzyme N6-(lipoyl)lysine <=> [Dihydrolipoyllysine-residue (2-methylpropanoyl)transferase] S-(3-methylbutanoyl)dihydrolipoyllysine + CO2 (R01702, EC 1.2.4.4). Catalysed by 2-oxoisovalerate dehydrogenase E1 component subunit alpha: 104708190, 104756499, 104769110, 104776259; 2-oxoisovalerate dehydrogenase E1 component subunit beta: 104758830.
* (22S)-22-Hydroxycampest-4-en-3-one <=> Campest-4-en-3-one. Campest-4-en-3-one + Oxygen + [Reduced NADPH---hemoprotein reductase] <=> (22S)-22-Hydroxycampest-4-en-3-one + [Oxidized NADPH---hemoprotein reductase] + H2O (R07452, EC 1.14.14.178). Catalysed by steroid 22S-hydroxylase: 104780889, 104791284; steroid 22S-hydroxylase: 104769675.
* 22alpha-Hydroxy-5alpha-campestan-3-one <=> 5alpha-Campestan-3-one. 5alpha-Campestan-3-one + Oxygen + [Reduced NADPH---hemoprotein reductase] <=> 22alpha-Hydroxy-5alpha-campestan-3-one + [Oxidized NADPH---hemoprotein reductase] + H2O (R07453, EC 1.14.14.178). Catalysed by steroid 22S-hydroxylase: 104780889, 104791284; steroid 22S-hydroxylase: 104769675.
* 6-Deoxoteasterone <=> 6-Deoxocathasterone. 6-Deoxocathasterone + Oxygen <=> 6-Deoxoteasterone + H2O (R07448, EC 1.14.-.-). Catalysed by 3-epi-6-deoxocathasterone 23-monooxygenase: ROT3, 104721136, 104733119.
* 3-Dehydro-6-deoxoteasterone <=> 6-Deoxoteasterone. 6-Deoxoteasterone + [Reduced NADPH---hemoprotein reductase] + Oxygen <=> 3-Dehydro-6-deoxoteasterone + [Oxidized NADPH---hemoprotein reductase] + 2 H2O (R12965, EC 1.14.19.79). Catalysed by 3beta,22alpha-dihydroxysteroid 3-dehydrogenase: 104708544, 104734575, 104768762.
* 1,4-beta-D-Mannan <=> D-Mannose. 1,4-beta-D-Mannan + (n-1) H2O <=> n D-Mannose (R01332, EC 3.2.1.78). Catalysed by mannan endo-1,4-beta-mannosidase: 104709043, 104717378, 104722074, 104727396, 104730522, 104738711, 104745277, 104745279, 104745810, 104748908, 104754199, 104759659, 104762927, 104764811, 104768033, 104768263, 104768304, 104768397, 104768476, 104768570, 104773851, 109131704.
* GDP-mannose <=> GDP-L-gulose (R07672, EC 5.1.3.18). Catalysed by GDP-D-mannose 3', 5'-epimerase: 104707129, 104736843, 104771306.
* GDP-L-gulose <=> GDP-L-galactose (R07673, EC 5.1.3.-). Catalysed by GDP-D-mannose 3', 5'-epimerase: 104707129, 104736843, 104771306.
* Ascorbate <=> Dehydroascorbate. Oxygen + 2 Ascorbate <=> 2 Dehydroascorbate + 2 H2O (R00068, EC 1.10.3.3). Catalysed by L-ascorbate oxidase: 104706462, 104706463, 104709266, 104736189, 104736191, 104742997, 104742998, SKS11 (104745583), 104745584, 104758840, 104758841, 104765114, 104765115, 104777798, 104777807, 104778428, 104778429.
* Ascorbate <=> Monodehydroascorbate. NAD+ + 2 Ascorbate <=> NADH + 2 Monodehydroascorbate + H+ (R00095, EC 1.6.5.4). Catalysed by monodehydroascorbate reductase (NADH): 104704015, 104708760, 104710624, 104711845, 104714747, 104734386, 104737819, 104748097, 104753060, 104757987, 104764692, 104768545, 104780024, 104781139, MDAR4 (104790435), 104791545.
* Ascorbate <=> Dehydroascorbate. Ascorbate + Hydrogen peroxide <=> Dehydroascorbate + 2 H2O (R00644, EC 1.11.1.11). Catalysed by L-ascorbate peroxidase: 104702532, 104707160, 104713416, 104716524, 104716637, 104716949, 104720283, 104721287, 104729589, 104729717, 104730042, 104736879, 104739373, 104745137, 104747469, 104747470, 104751645, 104754395, 104754965, 104764660, 104765991, 104766972, 104766975, 104792024, 104792033.
* Ascorbate <=> Dehydroascorbate. Dehydroascorbate + 2 Glutathione <=> Glutathione disulfide + Ascorbate (R01108, EC 1.8.5.1). Catalysed by glutathione dehydrogenase/transferase: 104702262, 104705963, 104713173, 104735705, 104740653, 104751400, 104756300, 104769957, 104776068.
* Ascorbate <=> Monodehydroascorbate. 2 Ascorbate + Hydrogen peroxide <=> 2 Monodehydroascorbate + 2 H2O (R09540, EC 1.11.1.11). Catalysed by L-ascorbate peroxidase: 104702532, 104707160, 104713416, 104716524, 104716637, 104716949, 104720283, 104721287, 104729589, 104729717, 104730042, 104736879, 104739373, 104745137, 104747469, 104747470, 104751645, 104754395, 104754965, 104764660, 104765991, 104766972, 104766975, 104792024, 104792033.
* Formate <=> CO2. Formate + NAD+ <=> H+ + CO2 + NADH (R00519, EC 1.17.1.9). Catalysed by formate dehydrogenase: 104735499.
* Oxalate <=> Oxalyl-CoA. ATP + Oxalate + CoA <=> AMP + Diphosphate + Oxalyl-CoA (R01558, EC 6.2.1.8). Catalysed by oxalate---CoA ligase: 104711397, 104780722, 104791123.
* 4-Guanidinobutanamide <=> 4-Guanidinobutanoate. 4-Guanidinobutanamide + H2O <=> 4-Guanidinobutanoate + Ammonia (R03180, EC 3.5.1.4). Catalysed by amidase: 104716646, 104721299, 104729728, 104729729, 104739487, 104739489, 104755083, 104755086, 104767220, 104767244.
* Indole <=> L-Tryptophan. L-Serine + Indole <=> L-Tryptophan + H2O (R00674, EC 4.2.1.20). Catalysed by tryptophan synthase alpha chain: 104707832, 104712067, 104714301, 104737503, 104784066, 104791734; tryptophan synthase beta chain: 104717526, 104722221, 104726004, 104730680, 104731089, 104739802, 104755411, 104761498, 104778679; tryptophan synthase beta chain: 104719520, 104724212, 104732991.
* Pyridoxamine phosphate <=> Pyridoxamine. ATP + Pyridoxamine <=> ADP + Pyridoxamine phosphate (R02493, EC 2.7.1.35). Catalysed by pyridoxine kinase: 104724147.
* Pyridoxamine phosphate <=> Pyridoxamine. Pyridoxamine + Orthophosphate <=> Pyridoxamine phosphate + H2O (R02494, EC 3.1.3.74). Catalysed by pyridoxal phosphate phosphatase PHOSPHO2: 104701987, 104712909, 104717243, 104721912, 104730379, 104740469, 104751153, 104756104, 104759273, 104775884.
* D-Gluconic acid <=> 6-Phospho-D-gluconate. ATP + D-Gluconic acid <=> ADP + 6-Phospho-D-gluconate (R01737, EC 2.7.1.12). Catalysed by gluconokinase: 104766982.
* O-Phospho-L-serine <=> L-Cysteine. O-Phospho-L-serine + Hydrogen sulfide <=> L-Cysteine + Orthophosphate (R07274, EC 2.5.1.47). Catalysed by cysteine synthase: 104699945, 104705896, 104707087, 104707090, 104718926, 104723686, 104732143, 104743029, 104744606, 104746698, 104749368, 104758878, 104764127, 104766145, 104771262, 104771264, 104778460, 104782912, 104784964, 104787482, 104788228, 104793313.
* N-Formyl-4-amino-5-aminomethyl-2-methylpyrimidine <=> 4-Amino-5-aminomethyl-2-methylpyrimidine. N-Formyl-4-amino-5-aminomethyl-2-methylpyrimidine + H2O <=> 4-Amino-5-aminomethyl-2-methylpyrimidine + Formate (R11313, EC 3.5.1.-). Catalysed by formylaminopyrimidine deformylase / aminopyrimidine aminohydrolase: 104746042, 104765543, 104781797.
* 4-Amino-5-aminomethyl-2-methylpyrimidine <=> 4-Amino-5-hydroxymethyl-2-methylpyrimidine. 4-Amino-5-aminomethyl-2-methylpyrimidine + H2O <=> 4-Amino-5-hydroxymethyl-2-methylpyrimidine + Ammonia (R09993, EC 3.5.99.-). Catalysed by formylaminopyrimidine deformylase / aminopyrimidine aminohydrolase: 104746042, 104765543, 104781797; thiamine phosphate phosphatase / amino-HMP aminohydrolase: 104719214, 104723943.
* Androstenedione <=> 5alpha-Androstane-3,17-dione. 5alpha-Androstane-3,17-dione + NADP+ <=> Androstenedione + NADPH + H+ (R10242, EC 1.3.1.22). Catalysed by 3-oxo-5-alpha-steroid 4-dehydrogenase 3 / polyprenol reductase: 104747449, 104766953, 104792193.
* Estrone <=> Estradiol-17beta. Estradiol-17beta + NAD+ <=> Estrone + NADH + H+ (R02352, EC 1.1.1.62). Catalysed by 17beta-estradiol 17-dehydrogenase / very-long-chain 3-oxoacyl-CoA reductase: 104750579, 104757019, 104757023, 104776751.
* Estriol <=> 16alpha-Hydroxyestrone. Estriol + NAD+ <=> 16alpha-Hydroxyestrone + NADH + H+ (R04681, EC 1.1.1.62). Catalysed by 17beta-estradiol 17-dehydrogenase / very-long-chain 3-oxoacyl-CoA reductase: 104750579, 104757019, 104757023, 104776751.
* Estriol <=> 16alpha-Hydroxyestrone. Estriol + NADP+ <=> 16alpha-Hydroxyestrone + NADPH + H+ (R04682, EC 1.1.1.62). Catalysed by 17beta-estradiol 17-dehydrogenase / very-long-chain 3-oxoacyl-CoA reductase: 104750579, 104757019, 104757023, 104776751.
* Estrone <=> Estradiol-17beta. Estradiol-17beta + NADP+ <=> Estrone + NADPH + H+ (R02353, EC 1.1.1.62). Catalysed by 17beta-estradiol 17-dehydrogenase / very-long-chain 3-oxoacyl-CoA reductase: 104750579, 104757019, 104757023, 104776751.
* Thymidine <=> dTMP. ATP + Thymidine <=> ADP + dTMP (R01567, EC 2.7.1.21). Catalysed by thymidine kinase: 104706609, 104736323, 104764508, 104770658.
* dTMP <=> dTDP. dTDP + H2O <=> dTMP + Orthophosphate (R02092, EC 3.6.1.5). Catalysed by apyrase: 104710209, 104712018, 104740087, 104743299, 104755718, 104755720, 104755763, 104779628, 104780263, 104790066; apyrase: 104706133, 104735885, 104744513, 104764043, 104770154, 104793537.
* dTDP <=> dTTP. dTTP + H2O <=> dTDP + Orthophosphate (R02095, EC 3.6.1.5). Catalysed by apyrase: 104710209, 104712018, 104740087, 104743299, 104755718, 104755720, 104755763, 104779628, 104780263, 104790066; apyrase: 104706133, 104735885, 104744513, 104764043, 104770154, 104793537.
* dTTP <=> dTMP. dTTP + H2O <=> dTMP + Diphosphate (R11323, EC 3.6.1.9). Catalysed by ectonucleotide pyrophosphatase/phosphodiesterase family member 1/3: 104721900.
* Thymidine <=> dTMP. dTMP + H2O <=> Thymidine + Orthophosphate (R01569, EC 3.1.3.5, 3.1.3.89). Catalysed by 5'/3'-nucleotidase: 104701976, 104712896, 104718920, 104723681, 104732139, 104751142; 5'-deoxynucleotidase: 104702904, 104713826, 104741240, 104752013, 104756926, 104776673.
* 8-Amino-7-oxononanoate <=> 7,8-Diaminononanoate. Spermidine + 8-Amino-7-oxononanoate <=> N-(3-Aminopropyl)-4-aminobutanal + 7,8-Diaminononanoate (R13517, EC 2.6.1.127). Catalysed by bifunctional dethiobiotin synthetase / spermidine---8-amino-7-oxononanoate transaminase: 104726316, 104734606, 104761844.
* 7,8-Diaminononanoate <=> 8-Amino-7-(carboxyamino)nonanoate. 7,8-Diaminononanoate + CO2 <=> 8-Amino-7-(carboxyamino)nonanoate (R12933, EC 6.3.3.3). Catalysed by bifunctional dethiobiotin synthetase / spermidine---8-amino-7-oxononanoate transaminase: 104726316, 104734606, 104761844.
* Biotin <=> Biotinyl-5'-AMP. ATP + Biotin <=> Diphosphate + Biotinyl-5'-AMP (R01074, EC 6.3.4.10, 6.3.4.11, 6.3.4.15, 6.3.4.9). Catalysed by biotin---protein ligase: 104703109, 104714038, 104752205.
* Biotinyl-5'-AMP <=> Holo-[carboxylase]. Biotinyl-5'-AMP + Apo-[carboxylase] <=> AMP + Holo-[carboxylase] (R05145, EC 6.3.4.10, 6.3.4.11, 6.3.4.15, 6.3.4.9). Catalysed by biotin---protein ligase: 104703109, 104714038, 104752205.
* Allantoate <=> (S)-Ureidoglycine. Allantoate + H2O <=> (S)-Ureidoglycine + Ammonia + CO2 (R02423, EC 3.5.3.9). Catalysed by allantoate deiminase: 104718300, 104723024, 104731525.
* (S)-Ureidoglycine <=> (S)-Ureidoglycolate. (S)-Ureidoglycine + H2O <=> (S)-Ureidoglycolate + Ammonia (R05554, EC 3.5.3.26). Catalysed by (S)-ureidoglycine aminohydrolase: 104718647, 104723399, 104731876.
* (S)-Ureidoglycolate <=> Ammonia + Glyoxylate. (S)-Ureidoglycolate + H2O <=> Glyoxylate + 2 Ammonia + CO2 (R00469, EC 3.5.1.116). Catalysed by ureidoglycolate amidohydrolase: 104725100, 104760596, 104771509.
* Urea <=> HCO3-. Urea + 2 H2O <=> HCO3- + 2 Ammonia (R13420, EC 3.5.1.5). Catalysed by urease: 104701359, 104750554, 104787767.
* HCO3- <=> CO2. HCO3- + H+ <=> CO2 + H2O (R10092, EC 4.2.1.1). Catalysed by carbonic anhydrase: 104701679, 104729898, 104769713, 104787250, 109124824; carbonic anhydrase: 104700717, 104711821, 104718239, 104722964, 104731460, 104739393, 104754989, 104768607, 104781120, 104786900.
* ADP-glucose <=> D-Glucose 1-phosphate. ADP-glucose + H2O <=> AMP + D-Glucose 1-phosphate (R00951, EC 3.6.1.21). Catalysed by ADP-sugar diphosphatase: 104707490, 104718007, 104737206.
* Starch <=> Dextrin. Starch <=> Dextrin + Maltose (R02112, EC 3.2.1.1, 3.2.1.2). Catalysed by alpha-amylase: 104722477, 104750835; beta-amylase: 104700230, 104711996, 104718638, 104718910, 104723389, 104723634, 104724891, 104731868, 104732129, 104737728, 104746962, 104749640, 104760387, 104766351, 104771744, 104783162, 104784731, 104786364, 104789351, 104793558.
* Maltodextrin <=> Maltose. Maltodextrin + H2O <=> Maltose (R11262, EC 3.2.1.1, 3.2.1.2). Catalysed by alpha-amylase: 104722477, 104750835; beta-amylase: 104700230, 104711996, 104718638, 104718910, 104723389, 104723634, 104724891, 104731868, 104732129, 104737728, 104746962, 104749640, 104760387, 104766351, 104771744, 104783162, 104784731, 104786364, 104789351, 104793558.
* Maltose <=> D-Glucose. Amylose + n D-Glucose <=> n Maltose (R05196, EC 2.4.1.25). Catalysed by 4-alpha-glucanotransferase: 104727124, 104743229, 104762653, 104785312, 104792950.
* 6-Pyruvoyltetrahydropterin <=> 6-Lactoyl-5,6,7,8-tetrahydropterin. 6-Lactoyl-5,6,7,8-tetrahydropterin + NADP+ <=> 6-Pyruvoyltetrahydropterin + NADPH + H+ (R04285, EC 1.1.1.184). Catalysed by carbonyl reductase 1: 104699947, 104725607, 104739243, 104749372, 104752647, 104761093, 104762305, 104788224.
* 7,8-Dihydrobiopterin <=> Sepiapterin. 7,8-Dihydrobiopterin + NADP+ <=> Sepiapterin + NADPH + H+ (R02975, EC 1.1.1.184). Catalysed by carbonyl reductase 1: 104699947, 104725607, 104739243, 104749372, 104752647, 104761093, 104762305, 104788224.
* 4a-Hydroxytetrahydrobiopterin <=> Dihydrobiopterin. 4a-Hydroxytetrahydrobiopterin <=> Dihydrobiopterin + H2O (R04734, EC 4.2.1.96). Catalysed by 4a-hydroxytetrahydrobiopterin dehydratase: 104757318.
* O-Acetyl-L-serine <=> S-Sulfo-L-cysteine. O-Acetyl-L-serine + Thiosulfate <=> S-Sulfo-L-cysteine + Acetate (R03132, EC 2.5.1.144). Catalysed by S-sulfo-L-cysteine synthase (O-acetyl-L-serine-dependent): 104744457, 104744525, 104763989, 104788662.
* Naringenin <=> Naringenin 7-O-beta-D-glucoside. Naringenin 7-O-beta-D-glucoside + H2O <=> Naringenin + beta-D-Glucose (R13081, EC 3.2.1.21). Catalysed by beta-glucosidase: 104711170, 104711172, 104738075, 104768683, 104770480, 104780507, 104780514, 109124763; beta-glucosidase: 104703782, 104703783, 104714513, 104752840.
* Apigenin <=> Luteolin. Apigenin + [Reduced NADPH---hemoprotein reductase] + Oxygen <=> Luteolin + [Oxidized NADPH---hemoprotein reductase] + H2O (R06537, EC 1.14.14.82). Catalysed by flavonoid 3'-monooxygenase: 104708304, 104734816, 104769003.
* Tyramine <=> 4-Hydroxyphenylacetaldehyde. Tyramine + H2O + Oxygen <=> 4-Hydroxyphenylacetaldehyde + Ammonia + Hydrogen peroxide (R02382, EC 1.4.3.21). Catalysed by primary-amine oxidase: 104703890, 104707522, 104714622, 104718225, 104718876, 104723680, 104732138, 104737235, 104741771, 104741773, 104752935, 104757532, 104757533, 104782758, 104785119, 104793173.
* 1,3-Diaminopropane <=> 3-Aminopropanal. 1,3-Diaminopropane + Oxygen + H2O <=> 3-Aminopropanal + Ammonia + Hydrogen peroxide (R03139, EC 1.4.3.21). Catalysed by primary-amine oxidase: 104703890, 104707522, 104714622, 104718225, 104718876, 104723680, 104732138, 104737235, 104741771, 104741773, 104752935, 104757532, 104757533, 104782758, 104785119, 104793173.
* (S)-4-Hydroxymandelonitrile <=> Dhurrin. Dhurrin + H2O <=> (S)-4-Hydroxymandelonitrile + beta-D-Glucose (R10035, EC 3.2.1.21). Catalysed by beta-glucosidase: 104699900, 104699901, 104702348, 104703166, 104703625, 104706766, 104714104, 104717441, 104719207, 104722131, 104722824, 104724966, 104725980, 104728888, 104730775, 104731306, 104736476, 104736520, 104738772, 104741197, 104744460, 104745088, 104748735, 104749048, 104749328, 104750237, 104750461, 104751486, 104752709, 104753172, 104754384, 104756887, 104757986, 104758567, 104760107, 104760500, 104761473, 104764620, 104770854, 104770855, 104771643, 104776628, 104777613, 104782992, 104782995, 104784892, 104787471, 104788280, 104788281, 104788282, 104788605, 104788754, BGLU28, 104792566, 104793389; beta-glucosidase: 104711170, 104711172, 104738075, 104768683, 104770480, 104780507, 104780514, 109124763; beta-glucosidase: 104703782, 104703783, 104714513, 104752840.
* Sphinganine <=> Sphinganine 1-phosphate. ATP + Sphinganine <=> ADP + Sphinganine 1-phosphate (R02976, EC 2.7.1.91). Catalysed by sphingosine kinase: 104718177, 104718178, 104722904, 104731385.
* Sphinganine 1-phosphate <=> Ethanolamine phosphate. Sphinganine 1-phosphate <=> Ethanolamine phosphate + Hexadecanal (R02464, EC 4.1.2.27). Catalysed by sphinganine-1-phosphate aldolase: 104776851.
* Sphinganine <=> Dihydroceramide. Dihydroceramide + H2O <=> Fatty acid + Sphinganine (R06518, EC 3.5.1.23). Catalysed by dihydroceramidase: 104718080; neutral ceramidase: 104754905, 104763562, 104765409, 104782234, 104785676, 104792596.
* Dihydroceramide <=> Phytoceramide. Dihydroceramide + 2 Ferrocytochrome b5 + Oxygen + 2 H+ <=> Phytoceramide + 2 Ferricytochrome b5 + H2O (R06526, EC 1.14.18.5). Catalysed by sphinganine C4-monooxygenase: 104701603, 104740092, 104741160, 104750811, 104755724, 104756847, 104774626, 104776592, 104788032, 109129885.
* Sphinganine <=> Phytosphingosine. Sphinganine + 2 Ferrocytochrome b5 + Oxygen + 2 H+ <=> Phytosphingosine + 2 Ferricytochrome b5 + H2O (R06525, EC 1.14.18.5). Catalysed by sphinganine C4-monooxygenase: 104701603, 104740092, 104741160, 104750811, 104755724, 104756847, 104774626, 104776592, 104788032, 109129885.
* Phytosphingosine <=> Phytoceramide. Phytoceramide + H2O <=> Fatty acid + Phytosphingosine (R06528, EC 3.5.1.23). Catalysed by neutral ceramidase: 104754905, 104763562, 104765409, 104782234, 104785676, 104792596.
* N-Acylsphingosine <=> Sphingosine. Acyl-CoA + Sphingosine <=> CoA + N-Acylsphingosine (R01496, EC 2.3.1.291). Catalysed by ceramide synthase: 104742498, 104746311, 104758311, 104759882, 104765789, 104777883, 109124739.
* N-Acylsphingosine <=> Glucosylceramide. Glucosylceramide + H2O <=> D-Glucose + N-Acylsphingosine (R01498, EC 3.2.1.45). Catalysed by non-lysosomal glucosylceramidase: 104707295, 104721334, 104724462, 104725493, 104741951, 104746923, 104757723, 104760976, 104766321, 104777372, 104789064.
* S-(Hydroxymethyl)glutathione <=> S-Formylglutathione. S-(Hydroxymethyl)glutathione + NAD+ <=> S-Formylglutathione + NADH + H+ (R06983, EC 1.1.1.284). Catalysed by S-(hydroxymethyl)glutathione dehydrogenase / alcohol dehydrogenase: 104725030, 104725223, 104727852, 104731305, 104740947, 104740948, 104756592, 104756593, 104760556, 104760745, 104770782, 104771091, 104771547, 104776365, 104786209.
* S-Formylglutathione <=> Formate. S-Formylglutathione + H2O <=> Formate + Glutathione (R00527, EC 3.1.2.12). Catalysed by S-formylglutathione hydrolase: 104782645.
* (GlcNAc)2 (Man)5 (Asn)1 <=> (GlcNAc)3 (Man)5 (Asn)1. UDP-N-acetyl-D-glucosamine + G00012 <=> UDP + G00013 (R05983, EC 2.4.1.101). Catalysed by alpha-1,3-mannosyl-glycoprotein beta-1,2-N-acetylglucosaminyltransferase: 104719898, 104719899, 104720738, 104729134.
* D-Galacturonate <=> 1-Phospho-alpha-D-galacturonate. ATP + D-Galacturonate <=> ADP + 1-Phospho-alpha-D-galacturonate (R01980, EC 2.7.1.44). Catalysed by galacturonokinase: 104764785, 104770797.
* Molybdoenzyme molybdenum cofactor <=> Thio-molybdenum cofactor. Molybdoenzyme molybdenum cofactor + L-Cysteine + Reduced acceptor + H+ <=> Thio-molybdenum cofactor + L-Alanine + H2O + Acceptor (R11583, EC 2.8.1.9). Catalysed by molybdenum cofactor sulfurtransferase: 104740338, 104759250, 104775752.
* Dopamine <=> 3,4-Dihydroxyphenylacetaldehyde. Dopamine + H2O + Oxygen <=> 3,4-Dihydroxyphenylacetaldehyde + Ammonia + Hydrogen peroxide (R04300, EC 1.4.3.21). Catalysed by primary-amine oxidase: 104703890, 104707522, 104714622, 104718225, 104718876, 104723680, 104732138, 104737235, 104741771, 104741773, 104752935, 104757532, 104757533, 104782758, 104785119, 104793173.
* gamma-L-Glutamyl-L-cysteine <=> 5-Oxoproline + L-Cysteine (R02743, EC 4.3.2.9). Catalysed by gamma-glutamylcyclotransferase, plant: 104706945, 104717066, 104721711, 104730170, 104736648, 104757964, 104771108, 109124741.
* 5-Oxoproline <=> L-Glutamate. ATP + 5-Oxoproline + 2 H2O <=> ADP + Orthophosphate + L-Glutamate (R00251, EC 3.5.2.9). Catalysed by 5-oxoprolinase (ATP-hydrolysing): 104719455, 104724144, 104732672.
* Propanoate <=> Propanoyl-CoA. ATP + Propanoate + CoA <=> AMP + Diphosphate + Propanoyl-CoA (R00925, EC 6.2.1.1). Catalysed by acetyl-CoA synthetase: 104719317, 104728220, 109124651.
* D-Tagatose 6-phosphate <=> D-Tagatose 1,6-bisphosphate. D-Tagatose 6-phosphate + ATP <=> D-Tagatose 1,6-bisphosphate + ADP (R03236, EC 2.7.1.11). Catalysed by 6-phosphofructokinase 1: 104702785, 104711369, 104713691, 104716884, 104717276, 104717619, 104721537, 104721944, 104722328, 104726213, 104726749, 104729982, 104730416, 104733285, 104733447, 104738976, 104751887, 104761724, 104761725, 104762274, 104780688, 104791089.
* D-Tagatose 6-phosphate <=> D-Tagatose 1,6-bisphosphate. CTP + D-Tagatose 6-phosphate <=> CDP + D-Tagatose 1,6-bisphosphate (R03237, EC 2.7.1.11). Catalysed by 6-phosphofructokinase 1: 104702785, 104711369, 104713691, 104716884, 104717276, 104717619, 104721537, 104721944, 104722328, 104726213, 104726749, 104729982, 104730416, 104733285, 104733447, 104738976, 104751887, 104761724, 104761725, 104762274, 104780688, 104791089.
* D-Tagatose 6-phosphate <=> D-Tagatose 1,6-bisphosphate. UTP + D-Tagatose 6-phosphate <=> UDP + D-Tagatose 1,6-bisphosphate (R03238, EC 2.7.1.11). Catalysed by 6-phosphofructokinase 1: 104702785, 104711369, 104713691, 104716884, 104717276, 104717619, 104721537, 104721944, 104722328, 104726213, 104726749, 104729982, 104730416, 104733285, 104733447, 104738976, 104751887, 104761724, 104761725, 104762274, 104780688, 104791089.
* D-Tagatose 6-phosphate <=> D-Tagatose 1,6-bisphosphate. ITP + D-Tagatose 6-phosphate <=> IDP + D-Tagatose 1,6-bisphosphate (R03239, EC 2.7.1.11). Catalysed by 6-phosphofructokinase 1: 104702785, 104711369, 104713691, 104716884, 104717276, 104717619, 104721537, 104721944, 104722328, 104726213, 104726749, 104729982, 104730416, 104733285, 104733447, 104738976, 104751887, 104761724, 104761725, 104762274, 104780688, 104791089.
* D-myo-Inositol 1,4,5-trisphosphate <=> 1D-myo-Inositol 1,4-bisphosphate. D-myo-Inositol 1,4,5-trisphosphate + H2O <=> 1D-myo-Inositol 1,4-bisphosphate + Orthophosphate (R03394, EC 3.1.3.56). Catalysed by type I inositol polyphosphate 5-phosphatase IP5P1/2: 104718522, 104723280, 104731737, 104757756.
* 1D-myo-Inositol 1,4-bisphosphate <=> myo-Inositol 4-phosphate. 1D-myo-Inositol 1,4-bisphosphate + H2O <=> myo-Inositol 4-phosphate + Orthophosphate (R03393, EC 3.1.3.57). Catalysed by 3'(2'), 5'-bisphosphate nucleotidase / inositol polyphosphate 1-phosphatase: 104727027, 104727030, 104729063, 104734921, 104741992, 104742002, 104742027, 104762546, 104762547, 104769111.
* myo-Inositol 4-phosphate <=> myo-Inositol. myo-Inositol 4-phosphate + H2O <=> myo-Inositol + Orthophosphate (R01186, EC 3.1.3.25). Catalysed by inositol-phosphate phosphatase / L-galactose 1-phosphate phosphatase: 104744369, 104756767, 104763907, 104779537; inositol-phosphate phosphatase / L-galactose 1-phosphate phosphatase / histidinol-phosphatase: 104716190, 104720823, 104729217.
* 1D-myo-Inositol 1,3,4,5-tetrakisphosphate <=> 1D-myo-Inositol 1,3,4-trisphosphate. ATP + 1D-myo-Inositol 1,3,4-trisphosphate <=> ADP + 1D-myo-Inositol 1,3,4,5-tetrakisphosphate (R03428, EC 2.7.1.159). Catalysed by inositol-1,3,4-trisphosphate 5/6-kinase / inositol-tetrakisphosphate 1-kinase: 104735712, 104769964, 104772301; inositol-1,3,4-trisphosphate 5/6-kinase: 104782937, 104784941.
* D-myo-Inositol 1,4,5-trisphosphate <=> 1D-myo-Inositol 1,4,5,6-tetrakisphosphate. ATP + D-myo-Inositol 1,4,5-trisphosphate <=> ADP + 1D-myo-Inositol 1,4,5,6-tetrakisphosphate (R05800, EC 2.7.1.151). Catalysed by inositol-polyphosphate multikinase: 104739125.
* 1D-myo-Inositol 1,4,5,6-tetrakisphosphate <=> 1D-myo-Inositol 1,3,4,5,6-pentakisphosphate. ATP + 1D-myo-Inositol 1,4,5,6-tetrakisphosphate <=> ADP + 1D-myo-Inositol 1,3,4,5,6-pentakisphosphate (R05801, EC 2.7.1.151). Catalysed by inositol-polyphosphate multikinase: 104739125.
* Agmatine <=> N-Carbamoylputrescine. Agmatine + H2O <=> N-Carbamoylputrescine + Ammonia (R01416, EC 3.5.3.12). Catalysed by agmatine deiminase: 104708278, 104734835, 104769022.
* N-Carbamoylputrescine <=> Putrescine. N-Carbamoylputrescine + H2O <=> Putrescine + CO2 + Ammonia (R01152, EC 3.5.1.53). Catalysed by N-carbamoylputrescine amidase: 104703558, 104752636, 104786984.
* 4-Aminobutyraldehyde <=> 4-Aminobutanoate. 4-Aminobutyraldehyde + NADP+ + H2O <=> 4-Aminobutanoate + NADPH + H+ (R01986, EC 1.2.1.3). Catalysed by aldehyde dehydrogenase (NAD+): 104711276, 104716502, 104716719, 104721144, 104721379, 104721380, 104729556, 104729807, 104741078, 104742162, 104756741, 104756743, 104757945, 104776500, 104777561, 104780612, 104791009; aldehyde dehydrogenase family 7 member A1: 104742930, 104758760, 104778346.
* 4-Aminobutyraldehyde <=> 4-Aminobutanoate. 4-Aminobutyraldehyde + NAD+ + H2O <=> 4-Aminobutanoate + NADH + H+ (R02549, EC 1.2.1.3). Catalysed by aldehyde dehydrogenase (NAD+): 104711276, 104716502, 104716719, 104721144, 104721379, 104721380, 104729556, 104729807, 104741078, 104742162, 104756741, 104756743, 104757945, 104776500, 104777561, 104780612, 104791009; aldehyde dehydrogenase family 7 member A1: 104742930, 104758760, 104778346.
* N-Methylputrescine <=> 1-Methylpyrrolinium. N-Methylputrescine + Oxygen + H+ <=> 1-Methylpyrrolinium + Hydrogen peroxide + Ammonia (R04027, EC 1.4.3.21). Catalysed by primary-amine oxidase: 104703890, 104707522, 104714622, 104718225, 104718876, 104723680, 104732138, 104737235, 104741771, 104741773, 104752935, 104757532, 104757533, 104782758, 104785119, 104793173.
* Spermidine <=> 1,3-Diaminopropane + 4-Aminobutyraldehyde. Spermidine + Oxygen + H2O <=> 1,3-Diaminopropane + 4-Aminobutyraldehyde + Hydrogen peroxide (R01914, EC 1.5.3.14). Catalysed by polyamine oxidase: 104705623, 104735380, 104769588.
